Path2Models BMID000000141596: Pantothenate and CoA biosynthesis
Organism: Conexibacter woesei (strain DSM 14684 / JCM 11494 / NBRC 100937 / ID131577)
23 reactions and 54 genes.
The model assigns no subsystems; reactions are grouped by the KEGG pathway of their KEGG reaction, so a group may be only a fragment of its pathway. Arrows are two-way because the pipeline did not curate directions.

- H(+) + 2 pyruvate <=> CO(2) + 2-acetyllactate in the intracellular. pyruvate:pyruvate acetaldehydetransferase (decarboxylating) (EC 2.2.1.6, 4.1.3.18), encoded by Cwoe_2248 or Cwoe_3579 or Cwoe_3580 or Cwoe_4046 or Cwoe_5210 or Cwoe_5857 or MetaCyc_GH82_2686_MONOMER or MetaCyc_GH82_3373_MONOMER or MetaCyc_GH82_3603_MONOMER or MetaCyc_GH82_3604_MONOMER. KEGG R00006, R00226.
- H(+) + 2-acetyllactate + NADPH <=> NADP(+) + 2,3-dihydroxy-3-methylbutanoate in the intracellular. 2,3-Dihydroxy-3-methylbutanoate:NADP+ oxidoreductase (isomerizing) (EC 1.1.1.86), encoded by Cwoe_3563 or MetaCyc_GH82_3587_MONOMER. KEGG R03051, R04439.
- 2,3-dihydroxy-3-methylbutanoate <=> H2O + 3-methyl-2-oxobutanoate in the intracellular. 2,3-Dihydroxy-3-methylbutanoate hydro-lyase (EC 4.2.1.9), encoded by Cwoe_0419 or Cwoe_3669 or Cwoe_4447 or MetaCyc_GH82_419_MONOMER or MetaCyc_GH82_3696_MONOMER or MetaCyc_GH82_4481_MONOMER. KEGG R01209, R04441.
- 3-methyl-2-oxobutanoate + L-glutamate <=> L-valine zwitterion + 2-oxoglutarate in the intracellular. L-Valine:2-oxoglutarate aminotransferase (EC 2.6.1.42, 2.6.1.6), encoded by Cwoe_0188 or Cwoe_1218 or Cwoe_3547 or Cwoe_5918 or Cwoe_1545 or Cwoe_2247 or Cwoe_4384 or Cwoe_4404 or MetaCyc_GH82_1228_MONOMER or MetaCyc_GH82_3571_MONOMER. KEGG R01214.
- (6R)-5,10-methylenetetrahydrofolate + H2O + 3-methyl-2-oxobutanoate <=> (6S)-5,6,7,8-tetrahydrofolate + 2-dehydropantoate in the intracellular. 5,10-Methylenetetrahydrofolate:3-methyl-2-oxobutanoate hydroxymethyltransferase (EC 2.1.2.11), encoded by Cwoe_2889 or MetaCyc_GH82_2905_MONOMER. KEGG R01226.
- H(+) + NADPH + 2-dehydropantoate <=> NADP(+) + (R)-pantoate in the intracellular. (R)-Pantoate:NADP+ 2-oxidoreductase (EC 1.1.1.169), encoded by Cwoe_1046 or MetaCyc_GH82_1053_MONOMER. KEGG R02472.
- H(+) + uracil + NADPH <=> NADP(+) + 5,6-dihydrouracil in the intracellular. 5,6-Dihydrouracil:NADP+ oxidoreductase (EC 1.3.1.1, 1.3.1.2), no gene assigned. KEGG R00978.
- H2O + 5,6-dihydrouracil <=> H(+) + N-carbamoyl-beta-alaninate in the intracellular. 5,6-Dihydrouracil amidohydrolase (EC 3.5.2.2), encoded by Cwoe_4344 or MetaCyc_GH82_452_MONOMER or MetaCyc_GH82_2156_MONOMER or MetaCyc_GH82_4144_MONOMER or MetaCyc_GH82_4150_MONOMER. KEGG R02269.
- 2 H(+) + H2O + N-carbamoyl-beta-alaninate <=> CO(2) + beta-alanine zwitterion + NH4(+) in the intracellular. N-Carbamoyl-beta-alanine amidohydrolase (EC 3.5.1.6), no gene assigned. KEGG R00905.
- H(+) + diphosphate(3-) + AMP + (R)-pantothenate <=> beta-alanine zwitterion + ATP + (R)-pantoate in the intracellular. (R)-Pantoate:beta-alanine ligase (AMP-forming) (EC 6.3.2.1), encoded by Cwoe_2891 or MetaCyc_GH82_2907_MONOMER. KEGG R02473.
- H(+) + L-aspartate(1-) <=> CO(2) + beta-alanine zwitterion in the intracellular. L-aspartate 1-carboxy-lyase (beta-alanine-forming) (EC 4.1.1.11, 4.1.1.15), encoded by Cwoe_3467 or Cwoe_2890 or MetaCyc_GH82_2906_MONOMER. KEGG R00489.
- H2O + (R)-pantothenate <=> beta-alanine zwitterion + (R)-pantoate in the intracellular. Pantothenate amidohydrolase (EC 3.5.1.22), encoded by Cwoe_2891. KEGG R02474.
- H(+) + N-[(R)-4-phosphonatopantothenoyl]-L-cysteinate <=> CO(2) + D-pantetheine 4'-phosphate in the intracellular. N-[(R)-4'-Phosphopantothenoyl]-L-cysteine carboxy-lyase (EC 4.1.1.36), encoded by Cwoe_3211 or MetaCyc_GH82_3232_MONOMER. KEGG R03269.
- H(+) + D-pantetheine 4'-phosphate + ADP <=> pantetheine + ATP in the intracellular. ATP:pantothenate 4'-phosphotransferase (EC 2.7.1.33, 2.7.1.34), encoded by Cwoe_1678. KEGG R02971.
- H(+) + ATP + D-pantetheine 4'-phosphate <=> diphosphate(3-) + 3'-dephospho-CoA(2-) in the intracellular. ATP:pantetheine-4'-phosphate adenylyltransferase (EC 2.7.7.3), encoded by Cwoe_3699 or MetaCyc_GH82_3726_MONOMER. KEGG R03035.
- H(+) + CoA + ADP <=> ATP + 3'-dephospho-CoA(2-) in the intracellular. ATP:dephospho-CoA 3'-phosphotransferase (EC 2.7.1.24), encoded by Cwoe_2873 or MetaCyc_GH82_2889_MONOMER. KEGG R00130.
- H2O + 3'-dephospho-CoA(2-) <=> 2 H(+) + AMP + D-pantetheine 4'-phosphate in the intracellular. Dephospho-CoA nucleotidohydrolase (EC 3.6.1.9), encoded by Cwoe_3699. KEGG R03036.
- H2O + holo-[acyl-carrier protein] <=> apo-[acyl-carrier protein] + D-pantetheine 4'-phosphate in the intracellular. [Acyl-carrier-protein] 4'-pantetheine-phosphohydrolase (EC 3.1.4.14), no gene assigned. KEGG R01623.
- CoA + apo-[acyl-carrier protein] <=> adenosine 3',5'-bisphosphate + holo-[acyl-carrier protein] in the intracellular. CoA:apo-[acyl-carrier-protein] pantetheinephosphotransferase (EC 2.7.8.-, 2.7.8.7), encoded by Cwoe_1885 or Cwoe_2455 or MetaCyc_GH82_1898_MONOMER or MetaCyc_GH82_2470_MONOMER. KEGG R01625.
- H(+) + diphosphate(3-) + AMP + N-[(R)-4-phosphonatopantothenoyl]-L-cysteinate <=> ATP + (R)-4'-phosphopantothenate + L-cysteine zwitterion in the intracellular. (R)-4'-Phosphopantothenate:L-cysteine ligase (EC 6.3.2.5), encoded by Cwoe_3211. KEGG R04230.
- (R)-4'-phosphopantothenate + L-cysteine zwitterion + CTP(3-) <=> H(+) + diphosphate(3-) + CMP + N-[(R)-4-phosphonatopantothenoyl]-L-cysteinate in the intracellular. (R)-4'-Phosphopantothenate:L-cysteine ligase (EC 6.3.2.5), encoded by Cwoe_3211 or MetaCyc_GH82_3232_MONOMER. KEGG R04231.
- H(+) + N-[(R)-4-phosphonatopantothenoyl]-L-cysteinate + ADP <=> ATP + N-[(R)-pantothenoyl]-L-cysteinate in the intracellular. ATP:pantothenate 4'-phosphotransferase (EC 2.7.1.33), encoded by Cwoe_1678. KEGG R04391.
- H(+) + (R)-4'-phosphopantothenate + ADP <=> ATP + (R)-pantothenate in the intracellular. ATP:pantothenate 4'-phosphotransferase (EC 2.7.1.33), encoded by Cwoe_1678 or MetaCyc_GH82_1690_MONOMER. KEGG R03018.